Aminosugar metabolism in Bacillus thuringiensis serovar huazhongensis BGSC 4BD1
Subsystem of AGORA2 Bacillus thuringiensis serovar huazhongensis BGSC 4BD1, a genome-scale metabolic model of Bacillus thuringiensis serovar huazhongensis BGSC 4BD1, version 2.01. It holds 12 reactions and 17 genes.

reaction | equation | compartment | EC | gene rule | PMID
N-Acetylglucosamine Kinase | N-acetyl-D-glucosamine + ATP → N-acetyl-D-glucosamine 6-phosphate(2-) + ADP + H+ | cytosol | 2.7.1.59 | - | -
N-Acetylglucosamine-6-Phosphate Deacetylase | N-acetyl-D-glucosamine 6-phosphate(2-) + H2O → Acetate + D-Glucosamine 6-phosphate | cytosol | 3.5.1.25 | BTHUR0011_RS19260 | -
Glucosamine-6-Phosphate Deaminase | D-Glucosamine 6-phosphate + H2O → D-Fructose 6-phosphate + Ammonium | cytosol | 3.5.99.6 | BTHUR0011_RS19265 | -
Glutamine-Fructose-6-Phosphate Transaminase | D-Fructose 6-phosphate + L-glutamine → D-Glucosamine 6-phosphate + L-glutamate | cytosol | 2.6.1.16 | 527030.3.3293.peg | -
CDPglucose 4,6-hydro-lyase | CDPglucose → CDP-4-dehydro-6-deoxy-D-glucose + H2O | cytosol | 4.2.1.45 | BTHUR0011_RS15125 | -
UDP-N-Acetylglucosamine Diphosphorylase | N-Acetyl-D-glucosamine 1-phosphate + H+ + UTP → Diphosphate + UDP-N-acetyl-alpha-D-glucosamine(2-) | cytosol | 2.7.7.23 | 527030.3.1550_5_4.peg | -
UDP-N-acetylglucosamine 2-epimerase | UDP-N-acetyl-alpha-D-glucosamine(2-) ⇌ UDP-N-acetyl-D-mannosamine | cytosol | 5.1.3.14 | BTHUR0011_RS25095 | -
beta-1,4-N-acetylmannosaminyltransferase | UDP-N-acetyl-D-mannosamine + Undecaprenyl diphospho N-acetyl-glucosamine ⇌ N-Acetyl-beta-D-mannosaminyl-1,4-N-acetyl-D- glucosaminyldiphosphoundecaprenol + H+ + UDP | cytosol | 2.4.1.187 | BTHUR0011_RS25415 or BTHUR0011_RS12895 | -
UDP-N-acetyl-D-glucosamine 2-epimerase (Hydrolysis) | H2O + UDP-N-acetyl-alpha-D-glucosamine(2-) ⇌ N-acetyl-D-mannosamine + H+ + UDP | cytosol | 3.2.1.183, 5.1.3.14, 5.1.3.7 | BTHUR0011_RS25095 | -
N-acetylneuraminate synthase | N-acetyl-D-mannosamine + H2O + Phosphoenolpyruvate → N-acetylneuraminate + phosphate | cytosol | 2.5.1.56, 4.1.3.19 | BTHUR0011_RS26765 or BTHUR0011_RS26825 | -
UDP-N-Acetylglucosamine 4-Epimerase | UDP-N-acetyl-alpha-D-glucosamine(2-) ⇌ UDP-N-acetyl-D-galactosamine(2-) | cytosol | 5.1.3.7 | BTHUR0011_RS26800 or BTHUR0011_RS28150 or BTHUR0011_RS24745 or BTHUR0011_RS01345 or BTHUR0011_RS26375 | -
UDP-N-acetylglucosamine 1-carboxyvinyltransferase (EC 2.5.1.7) | Phosphoenolpyruvate + UDP-N-acetyl-alpha-D-glucosamine(2-) ⇌ phosphate + UDP-N-acetyl-3-O-(1-carboxyvinyl)-D-glucosamine | cytosol | 2.5.1.7 | BTHUR0011_RS25885 or BTHUR0011_RS26130 | -